1033741.6 (emmamglass/ProbioticsAndWomensHealth): Steroid hormone biosynthesis
Organism: Microvirga massiliensis
11 reactions and 3 genes.
The model file names no subsystems; reactions are grouped by the subsystem or pathway that their identifiers have in BiGG, VMH, KEGG or MetaCyc, so a group may be only a fragment of its pathway.
Identifiers like achr:C2U31_27620 are KEGG genes, often of other species, which seem to stand in for this genome's matching genes.

1. Cortol:NAD+ oxidoreductase, EC 1.1.1.53
   Cortol + NAD ⇌ Urocortisol + NADH + H+  (cytosol)
   Genes: achr:C2U31_27620

2. Cortolone:NAD+ oxidoreductase, EC 1.1.1.53
   Cortolone + NAD ⇌ Urocortisone + NADH + H+  (cytosol)
   Genes: achr:C2U31_27620

3. 3Alpha,20Alpha,21-Trihydroxy-5Beta-Pregnane-11-One:Nad+ Oxidoreductase, EC 1.1.1.53
   3alpha,20alpha,21-Trihydroxy-5beta-pregnane-11-one + NAD ⇌ 5beta-Pregnane-3alpha,21-diol-11,20-dione + NADH + H+  (cytosol)
   Genes: achr:C2U31_27620

4. Pregnanediol:NAD+ oxidoreductase, EC 1.1.1.53
   Diol + NAD ⇌ 3alpha-Hydroxy-5beta-pregnane-20-one + NADH + H+  (cytosol)
   Genes: achr:C2U31_27620

5. 17beta,20alpha-hydroxysteroid dehydrogenase, EC 1.1.1.51, 1.1.1.62
   Estradiol + NAD ⇌ Estrone + NADH + H+  (cytosol)
   Genes: rhz:RHPLAN_31970

6. 17beta,20alpha-hydroxysteroid dehydrogenase, EC 1.1.1.51, 1.1.1.62
   NADP + Estradiol ⇌ NADPH + H+ + Estrone  (cytosol)
   Genes: rhz:RHPLAN_31970

7. Androst-5-ene-3beta,17beta-diol:NADP+ oxidoreductase, EC 1.1.1.51
   Androstenediol + NADP ⇌ DHA + NADPH + H+  (cytosol)
   Genes: rhz:RHPLAN_31970

8. Androst-5-ene-3beta,17beta-diol:NAD+ oxidoreductase, EC 1.1.1.51
   NAD + Androstenediol ⇌ NADH + H+ + DHA  (cytosol)
   Genes: rhz:RHPLAN_31970

9. 3-Alpha (17-Beta)-Hydroxysteroid Dehydrogenase (Nad+), EC 1.1.1.239, 1.1.1.51, 1.1.1.63
   Testosterone + NAD ⇌ Androstenedione + NADH + H+  (cytosol)
   Genes: rhz:RHPLAN_31970

10. Testosterone 17-Beta-Dehydrogenase (Nadp+), EC 1.1.1.51, 1.1.1.64
   NADP + Testosterone ⇌ NADPH + H+ + Androstenedione  (cytosol)
   Genes: rhz:RHPLAN_31970

11. Estrone 3-sulfate sulfohydrolase, EC 3.1.6.1, 3.1.6.2
   Estrone 3-sulfate + H2O → Sulfate + H+ + Estrone  (cytosol)
   Genes: vir:X953_15095